Phospholipid Biosynthesis CL(14:1(9Z)/16:0/16:1(11Z)/22:1(11Z)) (PW760279)

Organism: Escherichia coli
Category: Metabolic

Summary
Phospholipids are membrane components in E. coli. The major phospholipids of E. coli are phosphatidylethanolamine, phosphatidylglycerol and cardiolipin. All phospholipids contain sn-glycerol-3-phosphate esterified with fatty acids at the sn-1 and sn-2 positions. The reaction starts from a glycerone phosphate (dihydroxyacetone phosphate) produced in glycolysis. The glycerone phosphate is transformed to a sn-glycerol 3-phosphate (glycerol 3 phosphate) by NADPH driven glycerol-3-phosphate dehydrogenase. Sn-glycerol 3-phosphate is transformed to a 1-acyl-sn-glycerol 3-phosphate(1-oleyl-2-lyso-phosphatidate , 1-palmitoylglycerol 3-phosphate , 1-stearoyl-sn-glycerol 3-phosphate). This can be achieve by a sn-glycerol-3-phosphate 1-0-acyltransferase that interacts either with a long-chain acyl-CoA or with an acyl-[acp]. The 1-acyl-sn-glycerol 3-phosphate is transformed into a 1,2-diacyl-sn-glycerol 3-phosphate through a 1-acylglycerol-3-phosphate O-acyltransferase. This compound is then converted into a CPD-diacylglycerol through a CTP (phosphatidate cytididyltransferase. CPD-diacylglycerol can be transformed either to a L-1-phosphatidylserine or a L-1-phosphatidylglycerol-phosphate through a phosphatidylserine synthase or a phosphatidylglycerophosphate synthase respectively. The L-1-phosphatidylserine transforms into L-1-phosphatidylethanolamine through a phosphatidylserine decarboxylase, o the other hand L-1-phosphatidylglycerol-phosphate gets transformed into a L-1-phosphatidyl-glycerol through a phosphatidylglycerophosphatase. These 2 products combines produce a cardiolipin and a ethanolamine. The L-1 phosphatidyl-glycerol can also interact with cardiolipin synthase resulting in a glycerol and a cardiolipin.

References
PMID 26443744